Pathway: Metabolic pathways - Terriglobus albidus (part 2 of 7)
KEGG pathway talb01100
Organism: Terriglobus albidus (Prokaryotes > Bacteria > Acidobacteriota > Terriglobus)
Projected from a reference pathway through KEGG orthologs, so not all of it need apply to this organism.

## Ornithine biosynthesis, glutamate => ornithine (module M00028, complete in this genome)
(3) N-Acetyl-L-glutamate 5-phosphate <=> N-Acetyl-L-glutamate 5-semialdehyde. N-Acetyl-L-glutamate 5-semialdehyde + Orthophosphate + NADP+ <=> N-Acetyl-L-glutamate 5-phosphate + NADPH + H+ (R03443, EC 1.2.1.38). Catalysed by N-acetyl-gamma-glutamyl-phosphate reductase: argC (FTW19_14155).
(4) N-Acetyl-L-glutamate 5-semialdehyde <=> N-Acetylornithine. N-Acetylornithine + 2-Oxoglutarate <=> N-Acetyl-L-glutamate 5-semialdehyde + L-Glutamate (R02283, EC 2.6.1.11). Catalysed by acetylornithine/N-succinyldiaminopimelate aminotransferase: FTW19_14145.
(5) N-Acetylornithine <=> L-Ornithine. N-Acetylornithine + H2O <=> Acetate + L-Ornithine (R00669, EC 3.5.1.16). Catalysed by acetylornithine deacetylase: FTW19_15250, argE (FTW19_20165). Alternatively: N-Acetylornithine + L-Glutamate <=> L-Ornithine + N-Acetyl-L-glutamate (R02282, EC 2.3.1.35). Catalysed by glutamate N-acetyltransferase / amino-acid N-acetyltransferase: argJ.

## Pyrimidine degradation, uracil => beta-alanine, thymine => 3-aminoisobutanoate (module M00046, complete in this genome)
(1) Uracil <=> 5,6-Dihydrouracil. 5,6-Dihydrouracil + NAD+ <=> Uracil + NADH + H+ (R00977, EC 1.3.1.1). Catalysed by dihydropyrimidine dehydrogenase (NAD+) subunit PreT: FTW19_18230; dihydropyrimidine dehydrogenase (NAD+) subunit PreA: preA (FTW19_18225).
(2) 5,6-Dihydrouracil <=> 3-Ureidopropionate. 5,6-Dihydrouracil + H2O <=> 3-Ureidopropionate (R02269, EC 3.5.2.2). Catalysed by dihydropyrimidinase: hydA (FTW19_12640).
(3) 3-Ureidopropionate <=> beta-Alanine. 3-Ureidopropionate + H2O <=> beta-Alanine + CO2 + Ammonia (R00905, EC 3.5.1.6). Catalysed by beta-ureidopropionase / N-carbamoyl-L-amino-acid hydrolase: FTW19_12645.
(4) New starting compound: Thymine <=> (R)-5,6-Dihydrothymine. (R)-5,6-Dihydrothymine + NAD+ <=> Thymine + NADH + H+ (R11026, EC 1.3.1.1). Catalysed by dihydropyrimidine dehydrogenase (NAD+) subunit PreT: FTW19_18230; dihydropyrimidine dehydrogenase (NAD+) subunit PreA: preA.
(5) (R)-5,6-Dihydrothymine <=> (R)-3-Ureidoisobutyrate. (R)-5,6-Dihydrothymine + H2O <=> (R)-3-Ureidoisobutyrate (R03055, EC 3.5.2.2). Catalysed by dihydropyrimidinase: hydA.
(6) (R)-3-Ureidoisobutyrate <=> (R)-3-Amino-2-methylpropanoate. (R)-3-Ureidoisobutyrate + H2O <=> (R)-3-Amino-2-methylpropanoate + CO2 + Ammonia (R04666, EC 3.5.1.6). Catalysed by beta-ureidopropionase / N-carbamoyl-L-amino-acid hydrolase: FTW19_12645.

## Glyoxylate cycle (module M00012, complete in this genome)
(1) Acetyl-CoA + Oxaloacetate <=> Citrate. Reaction R00351 (FTW19_06665, prpC), as in step 1 of module M00010.
(2) Citrate <=> cis-Aconitate. Reaction R01325 (acnA), as in step 2 of module M00010.
(3) cis-Aconitate <=> Isocitrate. Reaction R01900 (acnA), as in step 2 of module M00010.
(4) Isocitrate <=> Glyoxylate. Isocitrate <=> Succinate + Glyoxylate (R00479, EC 4.1.3.1). Catalysed by isocitrate/methylisocitrate lyase: aceA.
(5) Acetyl-CoA + Glyoxylate <=> (S)-Malate. (S)-Malate + CoA <=> Acetyl-CoA + H2O + Glyoxylate (R00472, EC 2.3.3.9). Catalysed by malate synthase: aceB (FTW19_19785).
(6) (S)-Malate <=> Oxaloacetate. Reaction R00342 (mdh), as in step 8 of module M00982.

## Glycolysis, core module involving three-carbon compounds (module M00002, complete in this genome)
(1) Glycerone phosphate <=> D-Glyceraldehyde 3-phosphate. D-Glyceraldehyde 3-phosphate <=> Glycerone phosphate (R01015, EC 5.3.1.1). Catalysed by triosephosphate isomerase (TIM): FTW19_14910.
(2) D-Glyceraldehyde 3-phosphate <=> 3-Phospho-D-glyceroyl phosphate. D-Glyceraldehyde 3-phosphate + Orthophosphate + NAD+ <=> 3-Phospho-D-glyceroyl phosphate + NADH + H+ (R01061, EC 1.2.1.12). Catalysed by glyceraldehyde 3-phosphate dehydrogenase (phosphorylating): gap (FTW19_14885).
(3) 3-Phospho-D-glyceroyl phosphate <=> 3-Phospho-D-glycerate. ATP + 3-Phospho-D-glycerate <=> ADP + 3-Phospho-D-glyceroyl phosphate (R01512, EC 2.7.2.3). Catalysed by phosphoglycerate kinase: FTW19_14900.
(4) 3-Phospho-D-glycerate <=> 2-Phospho-D-glycerate. 2-Phospho-D-glycerate <=> 3-Phospho-D-glycerate (R01518, EC 5.4.2.12). Catalysed by 2,3-bisphosphoglycerate-independent phosphoglycerate mutase: FTW19_11335.
(5) 2-Phospho-D-glycerate <=> Phosphoenolpyruvate. 2-Phospho-D-glycerate <=> Phosphoenolpyruvate + H2O (R00658, EC 4.2.1.11). Catalysed by enolase 1/2/3: eno (FTW19_11330).
(6) Phosphoenolpyruvate <=> Pyruvate. ATP + Pyruvate <=> ADP + Phosphoenolpyruvate (R00200, EC 2.7.1.40). Catalysed by pyruvate kinase: pyk (FTW19_12230).

## Threonine biosynthesis, aspartate => homoserine => threonine (module M00018, complete in this genome)
(1) L-Aspartate <=> 4-Phospho-L-aspartate. ATP + L-Aspartate <=> ADP + 4-Phospho-L-aspartate (R00480, EC 2.7.2.4). Catalysed by aspartate kinase: lysC (FTW19_06230).
(2) 4-Phospho-L-aspartate <=> L-Aspartate 4-semialdehyde. L-Aspartate 4-semialdehyde + Orthophosphate + NADP+ <=> 4-Phospho-L-aspartate + NADPH + H+ (R02291, EC 1.2.1.11). Catalysed by aspartate-semialdehyde dehydrogenase: asd (FTW19_06235), FTW19_09270.
(3) L-Aspartate 4-semialdehyde <=> L-Homoserine. L-Homoserine + NAD+ <=> L-Aspartate 4-semialdehyde + NADH + H+ (R01773, EC 1.1.1.3). Catalysed by homoserine dehydrogenase: FTW19_00690. Alternatively: L-Homoserine + NADP+ <=> L-Aspartate 4-semialdehyde + NADPH + H+ (R01775, EC 1.1.1.3). Catalysed by homoserine dehydrogenase: FTW19_00690.
(4) L-Homoserine <=> O-Phospho-L-homoserine. ATP + L-Homoserine <=> ADP + O-Phospho-L-homoserine (R01771, EC 2.7.1.39). Catalysed by homoserine kinase: FTW19_16480.
(5) O-Phospho-L-homoserine <=> L-Threonine. O-Phospho-L-homoserine + H2O <=> L-Threonine + Orthophosphate (R01466, EC 4.2.3.1). Catalysed by threonine synthase: FTW19_11170, FTW19_12565, thrC (FTW19_16485).

## Ornithine-ammonia cycle (module M00978, complete in this genome)
(1) Ammonia <=> L-Glutamine. ATP + L-Glutamate + Ammonia <=> ADP + Orthophosphate + L-Glutamine (R00253, EC 6.3.1.2). Catalysed by glutamine synthetase: FTW19_18375.
(2) L-Glutamine <=> Carbamoyl phosphate. 2 ATP + L-Glutamine + HCO3- + H2O <=> 2 ADP + Orthophosphate + L-Glutamate + Carbamoyl phosphate (R00575, EC 6.3.5.5). Catalysed by carbamoyl-phosphate synthase large subunit: carB (FTW19_14720); carbamoyl-phosphate synthase small subunit: carA (FTW19_14710).
(3) Carbamoyl phosphate <=> L-Citrulline. Carbamoyl phosphate + L-Ornithine <=> Orthophosphate + L-Citrulline (R01398, EC 2.1.3.3). Catalysed by ornithine carbamoyltransferase: argF (FTW19_14140).
(4) L-Citrulline <=> N-(L-Arginino)succinate. ATP + L-Citrulline + L-Aspartate <=> AMP + Diphosphate + N-(L-Arginino)succinate (R01954, EC 6.3.4.5). Catalysed by argininosuccinate synthase: argG (FTW19_23495).
(5) N-(L-Arginino)succinate <=> L-Arginine. N-(L-Arginino)succinate <=> Fumarate + L-Arginine (R01086, EC 4.3.2.1). Catalysed by argininosuccinate lyase: argH (FTW19_11935), argH (FTW19_14135).
(6) L-Arginine <=> CO2 + Ammonia. L-Arginine + 2 H2O <=> L-Ornithine + CO2 + 2 Ammonia (R13308, EC 3.5.3.27). Catalysed by arginine dihydrolase: FTW19_07985.

## Guanine ribonucleotide biosynthesis, IMP => GDP,GTP (module M00050, complete in this genome)
(1) IMP <=> Xanthosine 5'-phosphate. IMP + NAD+ + H2O <=> Xanthosine 5'-phosphate + NADH + H+ (R01130, EC 1.1.1.205). Catalysed by IMP dehydrogenase: guaB (FTW19_19865).
(2) Xanthosine 5'-phosphate <=> GMP. ATP + Xanthosine 5'-phosphate + Ammonia <=> AMP + Diphosphate + GMP (R01230, EC 6.3.5.2). Catalysed by GMP synthase (glutamine-hydrolysing): guaA (FTW19_11110). Alternatively: ATP + Xanthosine 5'-phosphate + L-Glutamine + H2O <=> AMP + Diphosphate + GMP + L-Glutamate (R01231, EC 6.3.5.2). Catalysed by GMP synthase (glutamine-hydrolysing): guaA.
(3) GMP <=> GDP. ATP + GMP <=> ADP + GDP (R00332, EC 2.7.4.8). Catalysed by guanylate kinase: FTW19_19815.
(4) GDP <=> GTP. ATP + GDP <=> ADP + GTP (R00330, EC 2.7.4.6). Catalysed by nucleoside-diphosphate kinase: FTW19_24080.

## Pyrimidine ribonucleotide biosynthesis, UMP => UDP/UTP,CDP/CTP (module M00052, complete in this genome)
(1) UMP <=> UDP. ATP + UMP <=> ADP + UDP (R00158, EC 2.7.4.22). Catalysed by uridylate kinase: FTW19_24150.
(2) UDP <=> UTP. ATP + UDP <=> ADP + UTP (R00156, EC 2.7.4.6). Catalysed by nucleoside-diphosphate kinase: FTW19_24080.
(3) UTP <=> CTP. ATP + UTP + Ammonia <=> ADP + Orthophosphate + CTP (R00571, EC 6.3.4.2). Catalysed by CTP synthase: FTW19_00955. Alternatively: ATP + UTP + L-Glutamine + H2O <=> ADP + Orthophosphate + CTP + L-Glutamate (R00573, EC 6.3.4.2). Catalysed by CTP synthase: FTW19_00955.
(4) CTP <=> CDP. ATP + CDP <=> ADP + CTP (R00570, EC 2.7.4.6). Catalysed by nucleoside-diphosphate kinase: FTW19_24080.

## ADP-LDmanHep biosynthesis, sedoheptulose-7P => ADP-LDmanHep (module M00064, complete in this genome)
(1) Sedoheptulose 7-phosphate <=> D-glycero-beta-D-manno-Heptose 7-phosphate (R05645, EC 5.3.1.28). Catalysed by D-sedoheptulose 7-phosphate isomerase: FTW19_12970.
(2) D-glycero-beta-D-manno-Heptose 7-phosphate <=> D-glycero-beta-D-manno-Heptose 1,7-bisphosphate. ATP + D-glycero-beta-D-manno-Heptose 7-phosphate <=> ADP + D-glycero-beta-D-manno-Heptose 1,7-bisphosphate (R05646, EC 2.7.1.167). Catalysed by D-beta-D-heptose 7-phosphate kinase / D-beta-D-heptose 1-phosphate adenosyltransferase: hldE (FTW19_19245).
(3) D-glycero-beta-D-manno-Heptose 1,7-bisphosphate <=> D-glycero-beta-D-manno-Heptose 1-phosphate. D-glycero-beta-D-manno-Heptose 1,7-bisphosphate + H2O <=> D-glycero-beta-D-manno-Heptose 1-phosphate + Orthophosphate (R05647, EC 3.1.3.82). Catalysed by D-glycero-D-manno-heptose 1,7-bisphosphate phosphatase: FTW19_04435.
(4) D-glycero-beta-D-manno-Heptose 1-phosphate <=> ADP-D-glycero-beta-D-manno-heptose. ATP + D-glycero-beta-D-manno-Heptose 1-phosphate <=> Diphosphate + ADP-D-glycero-beta-D-manno-heptose (R05644, EC 2.7.7.70). Catalysed by D-beta-D-heptose 7-phosphate kinase / D-beta-D-heptose 1-phosphate adenosyltransferase: hldE.
(5) ADP-D-glycero-beta-D-manno-heptose <=> ADP-L-glycero-beta-D-manno-heptose (R05176, EC 5.1.3.20). Catalysed by ADP-L-glycero-D-manno-heptose 6-epimerase: rfaD (FTW19_19240).

## Histidine degradation, histidine => N-formiminoglutamate => glutamate (module M00045, complete in this genome)
(1) L-Histidine <=> Urocanate. L-Histidine <=> Urocanate + Ammonia (R01168, EC 4.3.1.3). Catalysed by histidine ammonia-lyase: hutH (FTW19_20185).
(2) Urocanate <=> 4-Imidazolone-5-propanoate. 4-Imidazolone-5-propanoate <=> Urocanate + H2O (R02914, EC 4.2.1.49). Catalysed by urocanate hydratase: hutU (FTW19_20180).
(3) 4-Imidazolone-5-propanoate <=> N-Formimino-L-glutamate. 4-Imidazolone-5-propanoate + H2O <=> N-Formimino-L-glutamate (R02288, EC 3.5.2.7). Catalysed by imidazolonepropionase: FTW19_20175.
(4) N-Formimino-L-glutamate <=> N-Formyl-L-glutamate. N-Formimino-L-glutamate + H2O <=> N-Formyl-L-glutamate + Ammonia (R02286, EC 3.5.3.13). Catalysed by formimidoylglutamate deiminase: FTW19_20170.
(5) N-Formyl-L-glutamate <=> L-Glutamate. Reaction R00525. No gene is listed for this step.
* Alternative to steps 4-5: N-Formimino-L-glutamate <=> L-Glutamate. 5-Formiminotetrahydrofolate + L-Glutamate <=> Tetrahydrofolate + N-Formimino-L-glutamate (R02287, EC 2.1.2.5). Catalysed by glutamate formiminotransferase / 5-formyltetrahydrofolate cyclo-ligase: ftcD (FTW19_15490).

## NAD biosynthesis, aspartate => quinolinate => NAD (module M00115, complete in this genome)
(1) L-Aspartate <=> Iminoaspartate. L-Aspartate + Oxygen <=> Iminoaspartate + Hydrogen peroxide (R00481, EC 1.4.3.16). Catalysed by L-aspartate oxidase: nadB (FTW19_06360).
(2) Iminoaspartate <=> Quinolinate. Quinolinate + 2 H2O + Orthophosphate <=> Iminoaspartate + Glycerone phosphate (R04292, EC 2.5.1.72). Catalysed by quinolinate synthase: nadA (FTW19_06385).
(3) Quinolinate <=> Nicotinate D-ribonucleotide. Nicotinate D-ribonucleotide + Diphosphate + CO2 <=> Quinolinate + 5-Phospho-alpha-D-ribose 1-diphosphate (R03348, EC 2.4.2.19). Catalysed by nicotinate-nucleotide pyrophosphorylase (carboxylating): nadC (FTW19_25125).
(4) Nicotinate D-ribonucleotide <=> Deamino-NAD+. ATP + Nicotinate D-ribonucleotide <=> Diphosphate + Deamino-NAD+ (R03005, EC 2.7.7.18). Catalysed by nicotinate-nucleotide adenylyltransferase: nadD (FTW19_02870).
(5) Deamino-NAD+ <=> NAD+. ATP + Deamino-NAD+ + L-Glutamine + H2O <=> AMP + Diphosphate + NAD+ + L-Glutamate (R00257, EC 6.3.5.1). Catalysed by NAD+ synthase (glutamine-hydrolysing): FTW19_16685.

## Coenzyme A biosynthesis, pantothenate => CoA (module M00120, complete in this genome)
(1) Pantothenate <=> D-4'-Phosphopantothenate. ATP + Pantothenate <=> ADP + D-4'-Phosphopantothenate (R03018, EC 2.7.1.33). Catalysed by type III pantothenate kinase: FTW19_25115.
(2) D-4'-Phosphopantothenate <=> (R)-4'-Phosphopantothenoyl-L-cysteine. CTP + D-4'-Phosphopantothenate + L-Cysteine <=> CMP + Diphosphate + (R)-4'-Phosphopantothenoyl-L-cysteine (R04231, EC 6.3.2.5). Catalysed by phosphopantothenoylcysteine decarboxylase / phosphopantothenate---cysteine ligase: coaBC (FTW19_05905).
(3) (R)-4'-Phosphopantothenoyl-L-cysteine <=> Pantetheine 4'-phosphate. (R)-4'-Phosphopantothenoyl-L-cysteine <=> Pantetheine 4'-phosphate + CO2 (R03269, EC 4.1.1.36). Catalysed by phosphopantothenoylcysteine decarboxylase / phosphopantothenate---cysteine ligase: coaBC.
(4) Pantetheine 4'-phosphate <=> Dephospho-CoA. ATP + Pantetheine 4'-phosphate <=> Diphosphate + Dephospho-CoA (R03035, EC 2.7.7.3). Catalysed by pantetheine-phosphate adenylyltransferase: coaD (FTW19_19040).
(5) Dephospho-CoA <=> CoA. ATP + Dephospho-CoA <=> ADP + CoA (R00130, EC 2.7.1.24). Catalysed by dephospho-CoA kinase: FTW19_04985.

## Assimilatory sulfate reduction, sulfate => H2S (module M00176, complete in this genome)
(1) Sulfate <=> Adenylyl sulfate. ATP + Sulfate <=> Diphosphate + Adenylyl sulfate (R00529, EC 2.7.7.4). Catalysed by sulfate adenylyltransferase subunit 1: cysN (FTW19_00855); sulfate adenylyltransferase subunit 2: cysD (FTW19_00850).
(2) Adenylyl sulfate <=> 3'-Phosphoadenylyl sulfate. ATP + Adenylyl sulfate <=> ADP + 3'-Phosphoadenylyl sulfate (R00509, EC 2.7.1.25). Catalysed by adenylylsulfate kinase: cysC (FTW19_20065).
(3) 3'-Phosphoadenylyl sulfate <=> Sulfite. Thioredoxin + 3'-Phosphoadenylyl sulfate <=> Thioredoxin disulfide + Sulfite + Adenosine 3',5'-bisphosphate (R02021, EC 1.8.4.8). Catalysed by phosphoadenosine phosphosulfate reductase: FTW19_00860.
(4) Sulfite <=> Hydrogen sulfide. Hydrogen sulfide + 3 NADP+ + 3 H2O <=> Sulfite + 3 NADPH + 3 H+ (R00858, EC 1.8.1.2). Catalysed by sulfite reductase (NADPH) flavoprotein alpha-component: FTW19_05140, FTW19_11080. Alternatively: Hydrogen sulfide + 6 Oxidized ferredoxin + 3 H2O <=> Sulfite + 6 Reduced ferredoxin + 6 H+ (R00859, EC 1.8.7.1). Catalysed by sulfite reductase (ferredoxin): FTW19_12920.

## Adenine ribonucleotide biosynthesis, IMP => ADP,ATP (module M00049, complete in this genome)
(1) IMP <=> N6-(1,2-Dicarboxyethyl)-AMP. GTP + IMP + L-Aspartate <=> GDP + Orthophosphate + N6-(1,2-Dicarboxyethyl)-AMP (R01135, EC 6.3.4.4). Catalysed by adenylosuccinate synthase: FTW19_02670.
(2) N6-(1,2-Dicarboxyethyl)-AMP <=> AMP. N6-(1,2-Dicarboxyethyl)-AMP <=> Fumarate + AMP (R01083, EC 4.3.2.2). Catalysed by adenylosuccinate lyase: FTW19_17005.
(3) AMP <=> ADP. ATP + AMP <=> 2 ADP (R00127, EC 2.7.4.3). Catalysed by adenylate kinase: FTW19_16070.
(4) ADP <=> ATP. ATP + NDP <=> ADP + Nucleoside triphosphate (R00331, EC 2.7.4.6). Catalysed by nucleoside-diphosphate kinase: FTW19_24080.

## CMP-KDO biosynthesis, ribulose-5P => CMP-KDO (module M00063, complete in this genome)
(1) D-Ribulose 5-phosphate <=> D-Arabinose 5-phosphate. D-Arabinose 5-phosphate <=> D-Ribulose 5-phosphate (R01530, EC 5.3.1.13). Catalysed by arabinose-5-phosphate isomerase: FTW19_24425.
(2) D-Arabinose 5-phosphate <=> 3-Deoxy-D-manno-octulosonate 8-phosphate. 3-Deoxy-D-manno-octulosonate 8-phosphate + Orthophosphate <=> Phosphoenolpyruvate + D-Arabinose 5-phosphate + H2O (R03254, EC 2.5.1.55). Catalysed by 2-dehydro-3-deoxyphosphooctonate aldolase (KDO 8-P synthase): FTW19_01200.
(3) 3-Deoxy-D-manno-octulosonate 8-phosphate <=> 3-Deoxy-D-manno-octulosonate. 3-Deoxy-D-manno-octulosonate 8-phosphate + H2O <=> 3-Deoxy-D-manno-octulosonate + Orthophosphate (R03350, EC 3.1.3.45). Catalysed by 3-deoxy-D-manno-octulosonate 8-phosphate phosphatase (KDO 8-P phosphatase): FTW19_05930.
(4) 3-Deoxy-D-manno-octulosonate <=> CMP-3-deoxy-D-manno-octulosonate. CTP + 3-Deoxy-D-manno-octulosonate <=> Diphosphate + CMP-3-deoxy-D-manno-octulosonate (R03351, EC 2.7.7.38). Catalysed by 3-deoxy-manno-octulosonate cytidylyltransferase (CMP-KDO synthetase): kdsB (FTW19_18975).

## UDP-Glc biosynthesis, Glc => UDP-Glc (module M00549, complete in this genome)
(1) alpha-D-Glucose <=> alpha-D-Glucose 6-phosphate. ATP + alpha-D-Glucose <=> ADP + alpha-D-Glucose 6-phosphate (R01786, EC 2.7.1.2). Catalysed by glucokinase: FTW19_04565, glk (FTW19_07085). Alternatively: Polyphosphate + alpha-D-Glucose <=> Polyphosphate + alpha-D-Glucose 6-phosphate (R02189, EC 2.7.1.63). Catalysed by polyphosphate glucokinase: FTW19_01315.
(2) alpha-D-Glucose 6-phosphate <=> D-Glucose 1-phosphate. D-Glucose 1-phosphate <=> alpha-D-Glucose 6-phosphate (R00959, EC 5.4.2.2). Catalysed by phosphoglucomutase: FTW19_11415.
(3) D-Glucose 1-phosphate <=> UDP-glucose. UTP + D-Glucose 1-phosphate <=> Diphosphate + UDP-glucose (R00289, EC 2.7.7.9). Catalysed by UTP--glucose-1-phosphate uridylyltransferase: galU (FTW19_04875).

## Glycine cleavage system (module M00621, complete in this genome)
(1) Glycine + Lipoylprotein <=> [Protein]-S8-aminomethyldihydrolipoyllysine + CO2 (R03425, EC 1.4.4.2). Catalysed by glycine cleavage system P protein (glycine dehydrogenase) subunit 1: FTW19_03695; glycine cleavage system P protein (glycine dehydrogenase) subunit 2: FTW19_03690.
(2) [Protein]-S8-aminomethyldihydrolipoyllysine + Tetrahydrofolate <=> Dihydrolipoylprotein + 5,10-Methylenetetrahydrofolate + Ammonia (R04125, EC 2.1.2.10). Catalysed by glycine cleavage system T protein (aminomethyltransferase): gcvT (FTW19_03705).
(3) Dihydrolipoylprotein <=> Lipoylprotein. Dihydrolipoylprotein + NAD+ <=> Lipoylprotein + NADH + H+ (R03815, EC 1.8.1.4). Catalysed by dihydrolipoyl dehydrogenase: lpdA (FTW19_03295).
(4) From the substrate of step 2: Glycine + Tetrahydrofolate <=> Ammonia + 5,10-Methylenetetrahydrofolate. Glycine + Tetrahydrofolate + NAD+ <=> 5,10-Methylenetetrahydrofolate + Ammonia + CO2 + NADH + H+ (R01221, EC 1.4.1.27). Catalysed by glycine cleavage system P protein (glycine dehydrogenase) subunit 1: FTW19_03695; glycine cleavage system P protein (glycine dehydrogenase) subunit 2: FTW19_03690; dihydrolipoyl dehydrogenase: lpdA; glycine cleavage system T protein (aminomethyltransferase): gcvT; glycine cleavage system H protein: gcvH (FTW19_03700).

## Galactose degradation, Leloir pathway, galactose => alpha-D-glucose-1P (module M00632, complete in this genome)
(1) D-Galactose <=> alpha-D-Galactose (R10619, EC 5.1.3.3). Catalysed by aldose 1-epimerase: FTW19_11000, FTW19_12615, FTW19_13570, FTW19_24220.
(2) alpha-D-Galactose <=> alpha-D-Galactose 1-phosphate. ATP + alpha-D-Galactose <=> ADP + alpha-D-Galactose 1-phosphate (R01092, EC 2.7.1.6). Catalysed by galactokinase: galK (FTW19_10165), FTW19_18630.
(3) alpha-D-Galactose 1-phosphate + UDP-glucose <=> UDP-alpha-D-galactose + D-Glucose 1-phosphate. UDP-glucose + alpha-D-Galactose 1-phosphate <=> D-Glucose 1-phosphate + UDP-alpha-D-galactose (R00955, EC 2.7.7.12). Catalysed by UDPglucose--hexose-1-phosphate uridylyltransferase: FTW19_10170.
(4) UDP-alpha-D-galactose <=> UDP-glucose. UDP-glucose <=> UDP-alpha-D-galactose (R00291, EC 5.1.3.2). Catalysed by UDP-glucose 4-epimerase: FTW19_01880, galE (FTW19_08490), FTW19_11685, FTW19_11830, FTW19_17650.

## Leucine biosynthesis, 2-oxoisovalerate => 2-oxoisocaproate (module M00432, complete in this genome)
(1) 3-Methyl-2-oxobutanoic acid + Acetyl-CoA <=> alpha-Isopropylmalate. alpha-Isopropylmalate + CoA <=> Acetyl-CoA + 3-Methyl-2-oxobutanoic acid + H2O (R01213, EC 2.3.3.13). Catalysed by 2-isopropylmalate synthase: FTW19_08475.
(2) alpha-Isopropylmalate => (2R,3S)-3-Isopropylmalate. alpha-Isopropylmalate <=> 2-Isopropylmaleate + H2O (R03968, EC 4.2.1.33). Catalysed by 3-isopropylmalate/(R)-2-methylmalate dehydratase large subunit: leuC (FTW19_08465); 3-isopropylmalate/(R)-2-methylmalate dehydratase small subunit: leuD (FTW19_08460). Then: (2R,3S)-3-Isopropylmalate <=> 2-Isopropylmaleate + H2O (R04001, EC 4.2.1.33). Catalysed by 3-isopropylmalate/(R)-2-methylmalate dehydratase large subunit: leuC; 3-isopropylmalate/(R)-2-methylmalate dehydratase small subunit: leuD.
(3) (2R,3S)-3-Isopropylmalate <=> 4-Methyl-2-oxopentanoate. (2R,3S)-3-Isopropylmalate + NAD+ <=> (2S)-2-Isopropyl-3-oxosuccinate + NADH + H+ (R04426, EC 1.1.1.85). Catalysed by 3-isopropylmalate dehydrogenase: leuB (FTW19_08470). Then: 4-Methyl-2-oxopentanoate + CO2 <=> (2S)-2-Isopropyl-3-oxosuccinate (R01652). Non-enzymatic.

## Fatty acid biosynthesis, initiation (module M00082, complete in this genome)
(1) Acetyl-CoA <=> Malonyl-CoA. ATP + Acetyl-CoA + HCO3- <=> ADP + Orthophosphate + Malonyl-CoA (R00742, EC 6.4.1.2). Catalysed by acetyl-CoA carboxylase, biotin carboxylase subunit: accC (FTW19_15305); acetyl-CoA carboxylase carboxyl transferase subunit alpha: FTW19_14800; acetyl-CoA carboxylase carboxyl transferase subunit beta: FTW19_02900; acetyl-CoA carboxylase biotin carboxyl carrier protein: accB (FTW19_15310).
(2) Malonyl-CoA <=> Malonyl-[acyl-carrier protein]. Malonyl-CoA + Acyl-carrier protein <=> CoA + Malonyl-[acyl-carrier protein] (R01626, EC 2.3.1.39). Catalysed by [acyl-carrier-protein] S-malonyltransferase: fabD (FTW19_06880).
(3) From the substrate of step 1: Acetyl-CoA <=> Acetyl-[acyl-carrier protein]. Reaction R01624. No gene is listed for this step.
(4) Acetyl-[acyl-carrier protein] + Malonyl-[acyl-carrier protein] <=> Acetoacetyl-[acp]. Reaction R04355 (fabF), as in step 1 of module M00083.
* Alternative to steps 3-4: Acetyl-CoA + Malonyl-[acyl-carrier protein] <=> Acetoacetyl-[acp]. Acetyl-CoA + Malonyl-[acyl-carrier protein] <=> Acetoacetyl-[acp] + CoA + CO2 (R10707, EC 2.3.1.180). Catalysed by 3-oxoacyl-[acyl-carrier-protein] synthase III: FTW19_12220.

## dTDP-L-Rha biosynthesis, Glc-1P => dTDP-L-Rha (module M00793, complete in this genome)
(1) D-Glucose 1-phosphate <=> dTDP-glucose. dTTP + D-Glucose 1-phosphate <=> Diphosphate + dTDP-glucose (R02328, EC 2.7.7.24). Catalysed by glucose-1-phosphate thymidylyltransferase: rfbA (FTW19_15995).
(2) dTDP-glucose <=> dTDP-4-oxo-6-deoxy-D-glucose. dTDP-glucose <=> dTDP-4-oxo-6-deoxy-D-glucose + H2O (R06513, EC 4.2.1.46). Catalysed by dTDP-glucose 4,6-dehydratase: FTW19_08100, rfbB (FTW19_16000), FTW19_16925.
(3) dTDP-4-oxo-6-deoxy-D-glucose <=> dTDP-4-dehydro-beta-L-rhamnose (R06514, EC 5.1.3.13). Catalysed by dTDP-4-dehydrorhamnose 3,5-epimerase: rfbC (FTW19_15985).
(4) dTDP-4-dehydro-beta-L-rhamnose <=> dTDP-L-rhamnose. dTDP-L-rhamnose + NADP+ <=> dTDP-4-dehydro-beta-L-rhamnose + NADPH + H+ (R02777, EC 1.1.1.133). Catalysed by dTDP-4-dehydrorhamnose reductase: rfbD (FTW19_15990).

## Lipoic acid biosynthesis, plants and bacteria, octanoyl-ACP => dihydrolipoyl-E2/H (module M00881, complete in this genome)
(1) Octanoyl-[acp] <=> [Lipoyl-carrier protein E2]-N6-octanoyl-L-lysine. Octanoyl-[acp] + Lipoyl-carrier protein E2 <=> [Lipoyl-carrier protein E2]-N6-octanoyl-L-lysine + Acyl-carrier protein (R12427, EC 2.3.1.181). Catalysed by lipoyl(octanoyl) transferase: lipB (FTW19_03300).
(2) [Lipoyl-carrier protein E2]-N6-octanoyl-L-lysine <=> Enzyme N6-(dihydrolipoyl)lysine. [Lipoyl-carrier protein E2]-N6-octanoyl-L-lysine + [Fe-S] cluster scaffold protein carrying a [4Fe-4S]2+ cluster + 2 S-Adenosyl-L-methionine + 2 Reduced [2Fe-2S] ferredoxin + 8 H+ <=> Enzyme N6-(dihydrolipoyl)lysine + [Fe-S] cluster scaffold protein + 2 Hydrogen sulfide + 4 Fe2+ + 2 L-Methionine + 2 5'-Deoxyadenosine + 2 Oxidized [2Fe-2S] ferredoxin (R12423, EC 2.8.1.8). Catalysed by lipoyl synthase: lipA (FTW19_18990).
(3) From the substrate of step 1: Octanoyl-[acp] <=> [Glycine cleavage system H]-N6-octanoyl-L-lysine. Octanoyl-[acp] + Glycine cleavage system H <=> [Glycine cleavage system H]-N6-octanoyl-L-lysine + Acyl-carrier protein (R12428, EC 2.3.1.181). Catalysed by lipoyl(octanoyl) transferase: lipB.
(4) [Glycine cleavage system H]-N6-octanoyl-L-lysine <=> Dihydrolipoylprotein. [Glycine cleavage system H]-N6-octanoyl-L-lysine + [Fe-S] cluster scaffold protein carrying a [4Fe-4S]2+ cluster + 2 S-Adenosyl-L-methionine + 2 Reduced [2Fe-2S] ferredoxin + 8 H+ <=> Dihydrolipoylprotein + [Fe-S] cluster scaffold protein + 2 Hydrogen sulfide + 4 Fe2+ + 2 L-Methionine + 2 5'-Deoxyadenosine + 2 Oxidized [2Fe-2S] ferredoxin (R12424, EC 2.8.1.8). Catalysed by lipoyl synthase: lipA.

## Hydroxyproline degradation, trans-4-hydroxy-L-proline => 2-oxoglutarate (module M00948, complete in this genome)
(1) Hydroxyproline <=> cis-4-Hydroxy-D-proline (R03296, EC 5.1.1.8). Catalysed by 4-hydroxyproline epimerase: FTW19_05745.
(2) cis-4-Hydroxy-D-proline <=> 1-Pyrroline-4-hydroxy-2-carboxylate. cis-4-Hydroxy-D-proline + Acceptor <=> 1-Pyrroline-4-hydroxy-2-carboxylate + Reduced acceptor (R11428, EC 1.5.99.-). Catalysed by D-hydroxyproline dehydrogenase subunit beta: FTW19_05740; D-hydroxyproline dehydrogenase subunit alpha: FTW19_05730; D-hydroxyproline dehydrogenase subunit gamma: FTW19_05735.
(3) 1-Pyrroline-4-hydroxy-2-carboxylate <=> 2,5-Dioxopentanoate. 1-Pyrroline-4-hydroxy-2-carboxylate + H2O <=> 2,5-Dioxopentanoate + Ammonia (R02280, EC 3.5.4.22). Catalysed by 1-pyrroline-4-hydroxy-2-carboxylate deaminase: FTW19_05725.
(4) 2,5-Dioxopentanoate <=> 2-Oxoglutarate. 2,5-Dioxopentanoate + NADP+ + H2O <=> 2-Oxoglutarate + NADPH + H+ (R00264, EC 1.2.1.26). Catalysed by 2,5-dioxopentanoate dehydrogenase: FTW19_10025.

## Proline metabolism (module M00972, complete in this genome)
(1) L-Ornithine <=> L-Glutamate 5-semialdehyde. L-Ornithine + 2-Oxoglutarate <=> L-Glutamate 5-semialdehyde + L-Glutamate (R00667, EC 2.6.1.13). Catalysed by ornithine--oxo-acid transaminase: rocD (FTW19_07980).
(2) L-Glutamate 5-semialdehyde <=> (S)-1-Pyrroline-5-carboxylate. L-Glutamate 5-semialdehyde <=> (S)-1-Pyrroline-5-carboxylate + H2O (R03314). Non-enzymatic.
(3) (S)-1-Pyrroline-5-carboxylate <=> L-Proline. L-Proline + NAD+ <=> (S)-1-Pyrroline-5-carboxylate + NADH + H+ (R01248, EC 1.5.1.2). Catalysed by pyrroline-5-carboxylate reductase: proC (FTW19_14025), FTW19_22895. Alternatively: L-Proline + NADP+ <=> (S)-1-Pyrroline-5-carboxylate + NADPH + H+ (R01251, EC 1.5.1.2). Catalysed by pyrroline-5-carboxylate reductase: proC, FTW19_22895.
(4) L-Proline <=> (S)-1-Pyrroline-5-carboxylate. L-Proline + Quinone <=> (S)-1-Pyrroline-5-carboxylate + Hydroquinone (R01253, EC 1.5.5.2). Catalysed by proline dehydrogenase: FTW19_13130.

## Pentose phosphate pathway, archaea, fructose-6P => ribose-5P (module M00580, complete in this genome)
(1) D-Fructose 6-phosphate <=> D-arabino-Hex-3-ulose 6-phosphate. D-arabino-Hex-3-ulose 6-phosphate <=> D-Fructose 6-phosphate (R05339, EC 5.3.1.27). Catalysed by 3-hexulose-6-phosphate synthase / 6-phospho-3-hexuloisomerase: FTW19_05085.
(2) D-arabino-Hex-3-ulose 6-phosphate <=> D-Ribulose 5-phosphate. D-Ribulose 5-phosphate + Formaldehyde <=> D-arabino-Hex-3-ulose 6-phosphate (R05338, EC 4.1.2.43). Catalysed by 3-hexulose-6-phosphate synthase / 6-phospho-3-hexuloisomerase: FTW19_05085.
(3) D-Ribulose 5-phosphate <=> D-Ribose 5-phosphate. Reaction R01056 (rpiA), as in step 5 of module M00004.

## Phosphatidylethanolamine (PE) biosynthesis, PA => PS => PE (module M00093, complete in this genome)
(1) Phosphatidate <=> CDP-diacylglycerol. CTP + Phosphatidate <=> Diphosphate + CDP-diacylglycerol (R01799, EC 2.7.7.41). Catalysed by phosphatidate cytidylyltransferase: FTW19_24860.
(2) CDP-diacylglycerol <=> Phosphatidylserine. CDP-diacylglycerol + L-Serine <=> CMP + Phosphatidylserine (R01800, EC 2.7.8.8). Catalysed by CDP-diacylglycerol---serine O-phosphatidyltransferase: pssA (FTW19_09265).
(3) Phosphatidylserine <=> Phosphatidylethanolamine. Phosphatidylserine <=> Phosphatidylethanolamine + CO2 (R02055, EC 4.1.1.65). Catalysed by phosphatidylserine decarboxylase: FTW19_09260.

## Cysteine biosynthesis, serine => cysteine (module M00021, complete in this genome)
(1) L-Serine <=> O-Acetyl-L-serine. L-Serine + Acetyl-CoA <=> O-Acetyl-L-serine + CoA (R00586, EC 2.3.1.30). Catalysed by serine O-acetyltransferase: FTW19_11705.
(2) O-Acetyl-L-serine + Hydrogen sulfide <=> L-Cysteine. O-Acetyl-L-serine + Hydrogen sulfide <=> L-Cysteine + Acetate (R00897, EC 2.5.1.47). Catalysed by cysteine synthase: FTW19_02790.

## Assimilatory nitrate reduction, nitrate => ammonia (module M00531, complete in this genome)
(1) Nitrate <=> Nitrite. Nitrite + H2O + 2 Oxidized ferredoxin <=> Nitrate + 2 Reduced ferredoxin (R00791, EC 1.7.7.2). Catalysed by ferredoxin-nitrate reductase: FTW19_05150.
(2) Nitrite <=> Ammonia. Ammonia + 2 H2O + 6 Oxidized ferredoxin <=> Nitrite + 6 Reduced ferredoxin + 6 H+ (R00790, EC 1.7.7.1). Catalysed by ferredoxin-nitrite reductase: FTW19_05135.

## Citrate cycle (TCA cycle, Krebs cycle) (module M00009, partly present)
(1) Acetyl-CoA + Oxaloacetate <=> Citrate. Reaction R00351 (FTW19_06665, prpC), as in step 1 of module M00010.
(2) Citrate <=> Isocitrate. Reaction R01325 (acnA), as in step 2 of module M00010. Then: Reaction R01900 (acnA), as in step 2 of module M00010. Alternatively: Reaction R01324 (acnA), as in step 2 of module M00010.
(3) Isocitrate <=> 2-Oxoglutarate. Reaction R01899 (FTW19_18370), as in step 3 of module M00010. Then: Reaction R00268 (FTW19_18370), as in step 3 of module M00010. Alternatively: Reaction R00267 (FTW19_18370), as in step 3 of module M00010. Alternatively: Reaction R00709 (FTW19_09400), as in step 3 of module M00010.
(4) 2-Oxoglutarate + Enzyme N6-(lipoyl)lysine => [Dihydrolipoyllysine-residue succinyltransferase] S-succinyldihydrolipoyllysine. 2-Oxoglutarate + Thiamin diphosphate <=> 3-Carboxy-1-hydroxypropyl-ThPP + CO2 (R00621, EC 1.2.4.2). Catalysed by 2-oxoglutarate dehydrogenase E1 component: FTW19_07485. Then: 3-Carboxy-1-hydroxypropyl-ThPP + Enzyme N6-(lipoyl)lysine <=> [Dihydrolipoyllysine-residue succinyltransferase] S-succinyldihydrolipoyllysine + Thiamin diphosphate (R03316, EC 1.2.4.2). Catalysed by 2-oxoglutarate dehydrogenase E1 component: FTW19_07485. Alternatively: 2-Oxoglutarate + Enzyme N6-(lipoyl)lysine <=> [Dihydrolipoyllysine-residue succinyltransferase] S-succinyldihydrolipoyllysine + CO2 (R01700, EC 1.2.4.2). Catalysed by 2-oxoglutarate dehydrogenase E1 component: FTW19_07485.
(5) [Dihydrolipoyllysine-residue succinyltransferase] S-succinyldihydrolipoyllysine => Succinyl-CoA + Enzyme N6-(dihydrolipoyl)lysine. Reaction R02570. No gene is listed for this step.
(6) Enzyme N6-(dihydrolipoyl)lysine <=> Enzyme N6-(lipoyl)lysine. Enzyme N6-(dihydrolipoyl)lysine + NAD+ <=> Enzyme N6-(lipoyl)lysine + NADH + H+ (R07618, EC 1.8.1.4). Catalysed by dihydrolipoyl dehydrogenase: lpdA.
(7) Succinyl-CoA <=> Succinate. ATP + Succinate + CoA <=> ADP + Orthophosphate + Succinyl-CoA (R00405, EC 6.2.1.5). Catalysed by succinyl-CoA synthetase alpha subunit: sucD (FTW19_06945); succinyl-CoA synthetase beta subunit: sucC (FTW19_06940).
(8) Succinate <=> Fumarate. Reaction R02164 (FTW19_10690, FTW19_13180, sdhA, FTW19_10685, FTW19_13185, sdhB, FTW19_13175, FTW19_18300), as in step 6 of module M00982.
(9) Fumarate <=> (S)-Malate. Reaction R01082 (FTW19_07405, fumC), as in step 7 of module M00982.
(10) (S)-Malate <=> Oxaloacetate. Reaction R00342 (mdh), as in step 8 of module M00982. Alternatively: Reaction R00361 (mqo), as in step 8 of module M00982.

## Tetrahydrofolate biosynthesis, GTP => THF (module M00126, partly present)
(1) GTP <=> Formamidopyrimidine nucleoside triphosphate. Reaction R00428 (folE), as in step 1 of module M00988.
(2) Formamidopyrimidine nucleoside triphosphate <=> 2,5-Diaminopyrimidine nucleoside triphosphate. Reaction R05046 (folE), as in step 2 of module M00988.
(3) 2,5-Diaminopyrimidine nucleoside triphosphate <=> 2,5-Diamino-6-(5'-triphosphoryl-3',4'-trihydroxy-2'-oxopentyl)-amino-4-oxopyrimidine. Reaction R05048 (folE), as in step 3 of module M00988.
(4) 2,5-Diamino-6-(5'-triphosphoryl-3',4'-trihydroxy-2'-oxopentyl)-amino-4-oxopyrimidine <=> 7,8-Dihydroneopterin 3'-triphosphate. Reaction R04639 (folE), as in step 4 of module M00988.
(5) 7,8-Dihydroneopterin 3'-triphosphate <=> Dihydroneopterin phosphate. Reaction R04638. No gene is listed for this step.
(6) Dihydroneopterin phosphate <=> 7,8-Dihydroneopterin. Reaction R04621. No gene is listed for this step.
* Alternative to steps 5-6: 7,8-Dihydroneopterin 3'-triphosphate <=> 7,8-Dihydroneopterin. 7,8-Dihydroneopterin 3'-triphosphate + 3 H2O <=> 7,8-Dihydroneopterin + 3 Orthophosphate (R04620, EC 3.1.3.1). Catalysed by alkaline phosphatase: FTW19_08710; alkaline phosphatase D: FTW19_14230.
(7) 7,8-Dihydroneopterin <=> 6-(Hydroxymethyl)-7,8-dihydropterin. Reaction R03504. No gene is listed for this step.
(8) 6-(Hydroxymethyl)-7,8-dihydropterin <=> 6-Hydroxymethyl-7,8-dihydropterin diphosphate. ATP + 6-(Hydroxymethyl)-7,8-dihydropterin <=> AMP + 6-Hydroxymethyl-7,8-dihydropterin diphosphate (R03503, EC 2.7.6.3). Catalysed by 2-amino-4-hydroxy-6-hydroxymethyldihydropteridine diphosphokinase: folK (FTW19_02590).
